One subsystem of bin_141 (David-Lee86/min-com-choc), a genome-scale metabolic model of an organism or community that the file does not name: 3 reactions and 3 genes.

1. 3-Phosphoserine:2-oxoglutarate aminotransferase
   O-phospho-L-serine + 2-oxoglutarate <=> L-glutamate + 3-phosphooxypyruvate  (cytosol)

2. 3-Phospho-D-glycerate:NAD+ 2-oxidoreductase
   3-phospho-D-glycerate + NAD+ <=> H+ + 3-phosphooxypyruvate + NADH  (cytosol)
   Genes: bin_141_contig5_695711_696970_+

3. L-O-Phosphoserine phosphohydrolase
   O-phospho-L-serine + H2O => L-serine + phosphate  (cytosol)
   Genes: (bin_141_contig3_333244_333768_+) or (bin_141_contig3_333897_334040_+)

Genes: bin_141_contig3_333244_333768_+, bin_141_contig3_333897_334040_+, bin_141_contig5_695711_696970_+

Subsystem: L-serine biosynthesis I